AGORA2 Streptococcus agalactiae MRI Z1 213: Fructose and mannose metabolism
Organism: Streptococcus agalactiae MRI Z1 213
16 reactions and 26 genes.

1. ATP:erythritol 4-phosphotransferase (ETLPT)
   ATP + Erythritol <-> ADP + D-Erythritol 4-phosphate  (cytosol)
   Genes: SAG0161_RS115090 or glpK

2. Fructose-2, 6-Bisphosphate 2-Phosphatase (FBP26), EC 3.1.3.46
   beta-D-fructofuranose 2,6-bisphosphate(4-) + H2O -> D-Fructose 6-phosphate + phosphate  (cytosol)
   Genes: SAG0161_RS120425

3. ADP:D-fructose-6-phosphate 1-phosphotransferase (ADP1P)
   ADP + D-Fructose 6-phosphate <-> AMP + D-Fructose 1,6-bisphosphate + H+  (cytosol)
   Genes: WP_000065855.1 or SAG0161_RS114575

4. ITP:D-fructose-6-phosphate 1-phosphotransferase (ITPF6PT)
   D-Fructose 6-phosphate + ITP(3-) <-> D-Fructose 1,6-bisphosphate + H+ + IDP(3-)  (cytosol)
   Genes: SAG0161_RS113650

5. D-Fructose-6-phosphate D-erythrose-4-phosphate-lyase (F6PE4PL), EC 4.1.2.22
   D-Fructose 6-phosphate + phosphate -> Acetyl phosphate + D-Erythrose 4-phosphate + H2O  (cytosol)
   Genes: SAG0161_RS113520

6. Mannose-6-Phosphate Isomerase (MAN6PI), EC 5.3.1.8
   D-Mannose 6-phosphate <-> D-Fructose 6-phosphate  (cytosol)
   Genes: WP_001294263.1 or SAG0161_RS116385 or SAG0161_RS115265

7. UTP:D-Fructose-6-Phosphate 1-Phosphotransferase (r0191)
   D-Fructose 6-phosphate + UTP -> D-Fructose 1,6-bisphosphate + H+ + UDP  (cytosol)
   Genes: SAG0161_RS113650

8. Fucokinase (FK), EC 2.7.1.52
   ATP + L-fucose -> ADP + L-Fucose 1-phosphate + H+  (cytosol)
   Genes: SAG0161_RS123130 or SAG0161_RS120495 or WP_000640761.1 or WP_017771100.1

9. Rhamnulose-1-phosphate aldolase (RMPA), EC 4.1.2.19
   L-Rhamnulose 1-phosphate <-> Dihydroxyacetone phosphate + (S)-lactaldehyde  (cytosol)
   Genes: SAG0161_RS113520

10. D-Fructose 1-Phosphate D-Glyceraldehyde-3-Phosphate-Lyase (FBA2), EC 4.1.2.13
   D-Fructose 1-phosphate <-> Dihydroxyacetone phosphate + D-Glyceraldehyde  (cytosol)
   Genes: SAG0161_RS114535

11. Triokinase (TRIOK), EC 2.7.1.28
   ATP + D-Glyceraldehyde -> ADP + Glyceraldehyde 3-phosphate + H+  (cytosol)
   Genes: SAG0161_RS113905 or SAG0161_RS0112500 or WP_000869904.1 or SAG0161_RS116830

12. salicylaldehyde:NAD+ oxidoreductase (SCALDOR)
   H2O + NAD+ + Salicylaldehyde <-> 2 H+ + NADH + Salicylic acid, o-Hydroxybenzoic acid  (cytosol)
   Genes: WP_000542446.1 or SAG0161_RS116925

13. xylose isomerase (XYLI2), EC 5.3.1.5
   D-glucose <-> D-Fructose  (cytosol)
   Genes: SAG0161_RS118150 or QOR44_RS02235

14. Hexokinase (D-Fructose:ATP) (HEX7), EC 2.7.1.1, 2.7.1.4
   ATP + D-Fructose -> ADP + D-Fructose 6-phosphate + H+  (cytosol)
   Genes: scrK or SAG0161_RS115270

15. Ketohexokinase (KHK), EC 2.7.1.3
   ATP + D-Fructose -> ADP + D-Fructose 1-phosphate + H+  (cytosol)
   Genes: SAG0161_RS122325

16. UTP:D-Tagatose 6-phosphate 1-phosphotransferase (r0612)
   D-Tagatose 6-phosphate + UTP <-> H+ + D-Tagatose 1,6-biphosphate + UDP  (cytosol)
   Genes: SAG0161_RS113650

Genes: WP_000065855.1, SAG0161_RS114575, SAG0161_RS115090, glpK, SAG0161_RS113520, SAG0161_RS114535, SAG0161_RS120425, SAG0161_RS123130, SAG0161_RS120495, WP_000640761.1, WP_017771100.1, scrK, SAG0161_RS115270, SAG0161_RS113650, SAG0161_RS122325, WP_001294263.1, SAG0161_RS116385, SAG0161_RS115265, WP_000542446.1, SAG0161_RS116925, SAG0161_RS113905, SAG0161_RS0112500, WP_000869904.1, SAG0161_RS116830, SAG0161_RS118150, QOR44_RS02235